fatty acid alpha-oxidation I (plants) in Stanieria cyanosphaera
Subsystem of Stanieria-Cyanosphaera (paromita98/RECONSTRUCTION-OF-GENOME-SCALE-METABOLIC-MODEL), a genome-scale metabolic model of Stanieria cyanosphaera. It holds 23 reactions and 1 gene.

1. 2,5-dioxopentanoate:NADP+ 5-oxidoreductase (rxn00196_c0), EC 1.2.1.26
   H2O + NADP + 2,5-Dioxopentanoate <-> 2 H+ + 2-Oxoglutarate + NADPH  (cytosol)
   Genes: NC_019748_1_2866264_2867790
   KEGG R00264; MetaNetX MNXR106443

2. Acetaldehyde:NAD+ oxidoreductase (rxn00506_c0), EC 1.2.1.3, 1.1.1.70
   H2O + NAD + Acetaldehyde -> 2 H+ + NADH + Acetate  (cytosol)
   Genes: NC_019748_1_2866264_2867790
   KEGG R00710; MetaNetX MNXR95749

3. 3-aminopropanal:NAD+ oxidoreductase (rxn00653_c0), EC 1.2.1.3, 1.1.1.70
   2 H+ + NADH + beta-Alanine <-> H2O + NAD + 3-Aminopropanal  (cytosol)
   Genes: NC_019748_1_2866264_2867790
   KEGG R00904; MetaNetX MNXR95748

4. D-Glyceraldehyde:NAD+ oxidoreductase (rxn01286_c0), EC 1.2.1.3, 1.1.1.70
   H2O + NAD + D-Glyceraldehyde -> 2 H+ + NADH + Glycerate  (cytosol)
   Genes: NC_019748_1_2866264_2867790
   KEGG R01752; MetaNetX MNXR100310

5. 4-Aminobutyraldehyde:NAD+ oxidoreductase (rxn01459_c0), EC 1.2.1.3, 1.1.1.70
   H2O + NADP + 4-Aminobutanal -> 2 H+ + NADPH + GABA  (cytosol)
   Genes: NC_019748_1_2866264_2867790
   KEGG R01986; MetaNetX MNXR94991

6. 4-aminobutanal:NAD+ 1-oxidoreductase (rxn01851_c0), EC 1.2.1.3, 1.1.1.70
   H2O + NAD + 4-Aminobutanal -> 2 H+ + NADH + GABA  (cytosol)
   Genes: NC_019748_1_2866264_2867790
   KEGG R02549; MetaNetX MNXR95191

7. Indole-3-acetaldehyde:NAD+ oxidoreductase (rxn01937_c0), EC 1.2.1.3, 1.1.1.70
   H2O + NAD + Indoleacetaldehyde <-> 2 H+ + NADH + Indoleacetate  (cytosol)
   Genes: NC_019748_1_2866264_2867790
   KEGG R02678; MetaNetX MNXR95744

8. 2-Propyn-1-al:NAD+ oxidoreductase (rxn02106_c0), EC 1.2.1.3, 1.1.1.70
   H2O + NAD + 2-Propyn-1-al <-> 2 H+ + NADH + Propynoate  (cytosol)
   Genes: NC_019748_1_2866264_2867790
   KEGG R02940; MetaNetX MNXR107839

9. D-Glucuronolactone:NAD+ oxidoreductase (rxn02122_c0), EC 1.2.1.3, 1.1.1.70
   2 H2O + NAD + Glucurone -> 3 H+ + NADH + D-Glucarate  (cytosol)
   Genes: NC_019748_1_2866264_2867790
   KEGG R02957; MetaNetX MNXR95753

10. 4-Trimethylammoniobutanal:NAD+ 1-oxidoreductase (rxn02350_c0), EC 1.2.1.47
   H2O + NAD + 4-Trimethylammoniobutanal <-> 2 H+ + NADH + gamma-butyrobetaine  (cytosol)
   Genes: NC_019748_1_2866264_2867790
   KEGG R03283; MetaNetX MNXR108074

11. 3,4-Dihydroxyphenylacetaldehyde:NAD+ oxidoreductase (rxn02364_c0), EC 1.2.1.3, 1.1.1.70
   H2O + NAD + Protocatechuatealdehyde <-> 2 H+ + NADH + Homoprotocatechuate  (cytosol)
   Genes: NC_019748_1_2866264_2867790
   KEGG R03300; MetaNetX MNXR94831

12. (S)-Methylmalonate semialdehyde:NAD+ oxidoreductase (rxn02729_c0), EC 1.2.1.3, 1.1.1.70
   H2O + NAD + 3-Oxo-2-methylpropanoate <-> 2 H+ + NADH + Methylmalonate  (cytosol)
   Genes: NC_019748_1_2866264_2867790

13. Imidazole acetaldehyde:NAD+ oxidoreductase (rxn02853_c0), EC 1.2.1.3, 1.1.1.70
   H2O + NAD + Imidazole acetaldehyde <-> 2 H+ + NADH + 4-Imidazoleacetate  (cytosol)
   Genes: NC_019748_1_2866264_2867790
   KEGG R04065; MetaNetX MNXR95745

14. 3alpha,7alpha-Dihydroxy-5beta-cholestan-26-al:NAD+ oxidoreductase (rxn03106_c0), EC 1.2.1.3, 1.1.1.70
   H2O + NAD + 3alpha,7alpha-Dihydroxy-5beta-cholestan-26-al <-> 2 H+ + NADH + 3alpha,7alpha-Dihydroxy-5beta-cholestanate  (cytosol)
   Genes: NC_019748_1_2866264_2867790
   KEGG R04506; MetaNetX MNXR108934

15. 3,4-Dihydroxymandelaldehyde:NAD+ oxidoreductase (rxn03335_c0), EC 1.2.1.3, 1.1.1.70
   H2O + NAD + 3,4-Dihydroxymandelaldehyde <-> 2 H+ + NADH + Dihydroxymandelic acid  (cytosol)
   Genes: NC_019748_1_2866264_2867790
   KEGG R04882; MetaNetX MNXR109188

16. 3-Methoxy-4-hydroxyphenylglycolaldehyde:NAD+ oxidoreductase (rxn03343_c0), EC 1.2.1.3, 1.1.1.70
   H2O + NAD + 3-Methoxy-4-hydroxyphenylglycolaldehyde <-> 2 H+ + NADH + Vanillylmandelic acid  (cytosol)
   Genes: NC_019748_1_2866264_2867790
   KEGG R04891; MetaNetX MNXR109196

17. 5-Hydroxyindoleacetaldehyde:NAD+ oxidoreductase (rxn03354_c0), EC 1.2.1.3, 1.1.1.70
   H2O + NAD + 5-Hydroxyindoleacetaldehyde <-> 2 H+ + NADH + 5-Hydroxyindoleacetate  (cytosol)
   Genes: NC_019748_1_2866264_2867790
   KEGG R04903; MetaNetX MNXR109205

18. N4-Acetylaminobutanal:NAD+ oxidoreductase (rxn03423_c0), EC 1.2.1.3, 1.1.1.70
   H2O + NAD + N4-Acetylaminobutanal <-> 2 H+ + NADH + 4-Acetamidobutanoate  (cytosol)
   Genes: NC_019748_1_2866264_2867790
   KEGG R05050; MetaNetX MNXR101805

19. Chloroacetaldehyde:NAD+ oxidoreductase (rxn03598_c0), EC 1.2.1.3, 1.1.1.70
   H2O + NAD + 2-Chloroethanal <-> 2 H+ + NADH + Chloroacetic acid  (cytosol)
   Genes: NC_019748_1_2866264_2867790
   KEGG R05286; MetaNetX MNXR109457

20. Aldehyde:NAD+ oxidoreductase (rxn04234_c0), EC 1.2.1.3, 1.1.1.70
   H2O + NAD + Perillaldehyde <-> 2 H+ + NADH + Perillic acid  (cytosol)
   Genes: NC_019748_1_2866264_2867790
   KEGG R06366; MetaNetX MNXR110183

21. 1-octanal dehydrogenase (NAD+) (rxn09975_c0), EC 1.2.1.3, 1.1.1.70
   H2O + NAD + octanal <-> 2 H+ + NADH + octanoate  (cytosol)
   Genes: NC_019748_1_2866264_2867790
   MetaNetX MNXR95760

22. fatty aldehyde dehydrogenase (rxn19124_c0), EC 1.2.1.3, 1.1.1.70
   H2O + NAD + 1-Octanal <-> 2 H+ + NADH + octanoate  (cytosol)
   Genes: NC_019748_1_2866264_2867790

23. 3-Butyn-1-al:NAD+ oxidoreductase (rxn33160_c0), EC 1.2.1.3, 1.1.1.70
   H2O + NAD + 3-Butyn-1-al <-> 2 H+ + NADH + 3-Butynoate  (cytosol)
   Genes: NC_019748_1_2866264_2867790